Model Exported from COBRA Toolbox (emilpaulitz/PCM): Reactions with no subsystem
Organism: Arabidopsis thaliana
66 reactions and 54 genes.

- NAD+ + 2 Glutathione <=> NADH + H+, proton + Glutathione disulfide in the chloroplast. glutathione:NAD+ oxidoreductase (EC 1.8.1.7), encoded by KI387_004819.
- Guanosine diphosphate + Phosphoenolpyruvate + H+, proton => Pyruvate + Guanosine triphosphate in the chloroplast. GTP:pyruvate 2-O-phosphotransferase (EC 2.7.1.40), encoded by (PKp3 and lcl_JAHRHJ020000007.1_prot_KAH9307843.1_655) or (lcl_JAHRHJ020000007.1_prot_KAH9307843.1_655 and PKP-BETA1).
- Pyruvate + H+, proton + (R)-N6-lipoyl-L-lysyl-[protein] => CO2, carbon dioxide + (R)-N6-(S8-acetyldihydrolipoyl)-L-lysine residue in the chloroplast. pyruvate:[dihydrolipoyllysine-residue acetyltransferase]-lipoyllysine 2-oxidoreductase (decarboxylating, acceptor-acetylating) (EC 1.2.4.1), encoded by lcl_JAHRHJ020000001.1_prot_KAH9332012.1_4219.
- NADP+ + Formate <=> NADPH + CO2, carbon dioxide in the chloroplast. formate:NADP+ oxidoreductase (EC 1.17.1.10), encoded by GRMZM2G085078_T01.CDS or GRMZM2G085078_T02.CDS. Evidence and GPR from Uniprot or BRENDA
- alpha-Ketoglutarate, 2-Oxoglutarate + H+, proton + D-Alanine <=> Pyruvate + D-Glutamate in the chloroplast. D-alanine:2-oxoglutarate aminotransferase (EC 2.6.1.21), encoded by ADCL. Imported from aragem model, gpr from Uniprot
- Glutamate + H+, proton <=> D-Glutamate in the chloroplast. glutamate racemase (EC 5.1.1.3), encoded by A0A9Q0BYR0. Evidence exists only for production of D-glutamate, so there must be some way to get rid of it
- Phosphoenolpyruvate + H+, proton + CDP => Pyruvate + Cytidine triphosphate in the chloroplast. CTP:pyruvate 2-O-phosphotransferase (EC 2.7.1.40), encoded by (PKp3 and lcl_JAHRHJ020000007.1_prot_KAH9307843.1_655) or (lcl_JAHRHJ020000007.1_prot_KAH9307843.1_655 and PKP-BETA1).
- Cytidine triphosphate + H+, proton + D-Fructose 6-phosphate => CDP + Fructose 1,6-bisphosphate in the chloroplast. CTP:D-fructose-6-phosphate 1-phosphotransferase (EC 2.7.1.11), encoded by KI387_011849 or KI387_022290.
- Uridine diphosphate + Phosphoenolpyruvate + H+, proton => Pyruvate + Uridine triphosphate in the chloroplast. UTP:pyruvate 2-O-phosphotransferase (EC 2.7.1.40), encoded by (PKp3 and lcl_JAHRHJ020000007.1_prot_KAH9307843.1_655) or (lcl_JAHRHJ020000007.1_prot_KAH9307843.1_655 and PKP-BETA1).
- Uridine triphosphate + H+, proton + D-Fructose 6-phosphate => Uridine diphosphate + Fructose 1,6-bisphosphate in the chloroplast. UTP:D-fructose-6-phosphate 1-phosphotransferase (EC 2.7.1.11), encoded by KI387_011849 or KI387_022290.
- Phosphoenolpyruvate + 2 H+, proton + IDP => Pyruvate + ITP in the chloroplast. ITP:pyruvate 2-O-phosphotransferase (EC 2.7.1.40), encoded by (PKp3 and lcl_JAHRHJ020000007.1_prot_KAH9307843.1_655) or (lcl_JAHRHJ020000007.1_prot_KAH9307843.1_655 and PKP-BETA1).
- ITP + D-Fructose 6-phosphate => IDP + Fructose 1,6-bisphosphate in the chloroplast. ITP:D-fructose-6-phosphate 1-phosphotransferase (EC 2.7.1.11), encoded by KI387_011849 or KI387_022290.
- Phosphoenolpyruvate + H+, proton + dADP => Pyruvate + dATP in the chloroplast. dATP:pyruvate 2-O-phosphotransferase (EC 2.7.1.40), encoded by (PKp3 and lcl_JAHRHJ020000007.1_prot_KAH9307843.1_655) or (lcl_JAHRHJ020000007.1_prot_KAH9307843.1_655 and PKP-BETA1).
- H2O, water + 5,10-Methenyltetrahydrofolate <=> H+, proton + 10-Formyltetrahydrofolate in the chloroplast. 5,10-Methenyltetrahydrofolate 5-hydrolase (decyclizing) (EC 3.5.4.9), no gene assigned.
- 2 H+, proton + beta-D-glucose 6-phosphate <=> D-Fructose 6-phosphate in the chloroplast. beta-D-Glucose 6-phosphate ketol-isomerase (EC 5.3.1.9), encoded by KI387_016264 or lcl_JAHRHJ020000003.1_prot_KAH9321625.1_1222.
- Ammonia + alpha-Ketoglutarate, 2-Oxoglutarate + 2 H+, proton + 2 Reduced ferredoxin => H2O, water + Glutamate + 2 Oxidized ferredoxin in the chloroplast. L-glutamate:ferredoxin oxidoreductase (deaminating) (EC 1.4.7.1), encoded by KI387_016951.
- H2O, water + Adenosine 3',5'-bisphosphate => Orthophosphate + Adenosine 5-monophosphate in the chloroplast. adenosine-3',5'-bisphosphate 3'-phosphohydrolase (EC 3.1.3.7, 3.1.3.97), no gene assigned. Imported from aragem model, gpr from Uniprot
- Adenosine 5-monophosphate + 2 H+, proton + Sulfite + Thioredoxin disulfide => Adenosine 5-phosphosulfate + Thioredoxin in the chloroplast. AMP,sulfite:thioredoxin-disulfide oxidoreductase (adenosine-5'-phosphosulfate-forming) (EC 1.8.4.10), encoded by A0A1S3AZP0. Evidence and GPR from Uniprot or BRENDA
- O-Acetyl-L-serine + Thiosulfate + Thioredoxin <=> Acetate + 2 H+, proton + Sulfite + Cysteine + Thioredoxin disulfide in the chloroplast. O3-acetyl-L-serine:thiosulfate 2-amino-2-carboxyethyltransferase (reducing, L-cysteine-forming); (EC 2.5.1.47), encoded by OASB.
- NADPH + 2 S-Adenosylmethionine + tRNA containing 6-isopentenyladenosine + Sulfur donor <=> NADP+ + Adenosylhomocysteine + L-Methionine + H+, proton + 5'-Deoxyadenosine + 2-Methylthio-N6-dimethylallyladenine in tRNA in the chloroplast. tRNA (N6-dimethylallyladenosine):sulfur-donor,S-adenosyl-L-methionine C2-methylthiotransferase (EC 2.8.4.3), encoded by KI387_007197.
- NADPH + S-Adenosylmethionine + tRNA containing 6-isopentenyladenosine + Sulfur donor <=> NADP+ + L-Methionine + 5'-Deoxyadenosine + 2-Thio-N6-dimethylallyladenine in tRNA in the chloroplast. R10646 (EC 2.8.4.3), encoded by KI387_007197.
- S-Adenosylmethionine + 2-Thio-N6-dimethylallyladenine in tRNA <=> Adenosylhomocysteine + H+, proton + 2-Methylthio-N6-dimethylallyladenine in tRNA in the chloroplast. R10647 (EC 2.8.4.3), encoded by KI387_007197.
- Adenosine 5-triphosphate + 2 H+, proton + Bicarbonate => Adenosine 5-diphosphate + Carboxyphosphate in the chloroplast. ATP:HCO3- phosphotransferase (EC 6.3.5.5), encoded by lcl_JAHRHJ020000005.1_prot_KAH9314401.1_950.
- Adenosine 5-diphosphate + H+, proton + Sucrose <=> ADP-Glucose + D-Fructose in the chloroplast. ADP-glucose:D-fructose 2-alpha-D-glucosyltransferase (EC 2.4.1.13), encoded by SUS2. Evidence and GPR from Uniprot or BRENDA
- Adenosine 5-diphosphate + 3 H+, proton + D-Ribose 5-phosphate => Orthophosphate + ADP-ribose in the chloroplast. ADP:D-ribose-5-phosphate adenylyltransferase (EC 2.7.7.35), encoded by unknown gene. Evidence and GPR from Uniprot or BRENDA
- Ammonia + Carboxyphosphate => Orthophosphate + 3 H+, proton + Carbamate in the chloroplast. R10949 (EC 6.3.5.5), encoded by lcl_JAHRHJ020000005.1_prot_KAH9314401.1_950.
- S-Adenosylmethionine + Tetrahydropteroyltri-L-glutamate <=> Adenosylhomocysteine + H+, proton + 5-Methyltetrahydropteroyltri-L-glutamate in the chloroplast. adomet-dependent methyltransferase (EC 2.1.1.-), no gene assigned. see doi.org/10.1074/jbc.M313250200
- Phosphoenolpyruvate + 2 H+, proton + dGDP => Pyruvate + dGTP in the chloroplast. dGTP:pyruvate 2-O-phosphotransferase (EC 2.7.1.40), encoded by (PKp3 and PKP-ALPHA) or (PKP-ALPHA and PKP-BETA1).
- Adenosine 5-triphosphate + H+, proton + Adenylyl selenate => Adenosine 5-diphosphate + 3'-Phosphoadenylyl selenate in the chloroplast. ATP:adenylylsulfate 3'-phosphotransferase (EC 2.7.1.25), encoded by APK or APK4 or AKN2. Imported from aragem model, gpr from Uniprot
- NADPH + 3'-Phosphoadenylyl selenate => NADP+ + 5 H+, proton + Selenite + Adenosine 3',5'-bisphosphate in the chloroplast. rxn11637, encoded by unknown gene. Evidence and GPR from Uniprot or BRENDA
- NADPH + H+, proton + Thioredoxin disulfide => NADP+ + Thioredoxin in the chloroplast. NADPH:oxidized-thioredoxin oxidoreductase (EC 1.8.1.9), encoded by NTRC.
- [Protein]-S-sulfanyl-L-cysteine + Thioredoxin => H+, proton + Hydrosulfide + [Protein]-L-cysteine + Thioredoxin disulfide in the chloroplast. R12690 (EC 2.8.1.2), no gene assigned. Evidence and GPR from Uniprot or BRENDA
- O2, oxygen + 2 H+, proton + 2 Reduced ferredoxin + Pheophorbide a => H2O, water + 2 Oxidized ferredoxin + Epoxypheophorbide a in the chloroplast. R11227 (EC 1.14.15.17), encoded by ACD1. Imported from aragem model, gpr from Uniprot
- H2O, water + 2 NAD+ + L-histidinol => 2 NADH + 2 H+, proton + L-Histidine in the chloroplast. L-histidinol:NAD+ oxidoreductase (EC 1.1.1.23), encoded by HDH. Imported from aragem model, gpr from Uniprot
- 2 H+, proton + 2 Reduced ferredoxin + Thioredoxin disulfide => 2 Oxidized ferredoxin + Thioredoxin in the chloroplast. ferredoxin:thioredoxin disulfide oxidoreductase (EC 1.8.7.2), encoded by AT2G04700.
- 3 NADPH + 3 O2, oxygen + 2 H+, proton + Magnesium protoporphyrin monomethyl ester => 5 H2O, water + 3 NADP+ + Divinylprotochlorophyllide in the chloroplast. magnesium-protoporphyrin-IX 13-monomethyl ester,NADPH:oxygen oxidoreductase (hydroxylating) (EC 1.14.13.81), encoded by CRD1. Imported from aragem model, gpr from Uniprot
- H2O, water + 5,10-Methenyltetrahydrofolate + 5-phosphoribosylglycineamide => 2 H+, proton + 5,6,7,8-Tetrahydrofolate + 5-phosphoribosyl-formylglycinamide in the chloroplast. rxn03005 (EC 2.1.2.2), encoded by AT1G31220. Imported from aragem model, gpr from Uniprot
- NADH + H+, proton + Quinone => NAD+ + Hydroquinone in the chloroplast. NADH:quinone oxidoreductase (EC 1.6.5.2, 1.6.5.9), no gene assigned. Evidence and GPR from Uniprot or BRENDA
- O2, oxygen + 2 Hydroquinone => 2 H2O, water + 2 Quinone in the chloroplast. Alternative NAD(P)H-ubiquinone oxidoreductase, encoded by IM.
- H2O, water + Sucrose => alpha-D-Glucose + D-Fructose in the chloroplast. sucrose alpha-glucohydrolase (EC 3.2.1.20, 3.2.1.26, 3.2.1.48), encoded by INV-E. Imported from aragem model, gpr from Uniprot
- H2O, water + Cyanoglycoside => Glucose + Cyanohydrin in the chloroplast. cyanoglycoside glucohydrolase (EC 3.2.1.21), encoded by Q41761 or P49235. Imported from aragem model, gpr from Uniprot
- UDP-Glucose + Cyanohydrin => Uridine diphosphate + H+, proton + Cyanoglycoside in the chloroplast. UDPglucose:(S)-4-hydroxymandelonitrile beta-D-glucosyltransferase (EC 2.4.1.178, 2.4.1.63, 2.4.1.85), no gene assigned. Imported from aragem model, gpr from Uniprot
- NADPH + H+, proton + Quinone => NADP+ + Hydroquinone in the chloroplast. NADPH:quinone oxidoreductase (EC 1.6.5.10, 1.6.5.2), no gene assigned. Evidence and GPR from Uniprot or BRENDA
- 3 H+, proton + [PR0101] Isopentenyl_diphosphate + Dimethylallyl_diphosphate => Diphosphate, Pyrophosphate + Neryl diphosphate in the chloroplast. dimethylallyl-diphosphate:isopentenyl-diphosphate dimethylallylcistransferase (EC 2.5.1.142, 2.5.1.28, 2.5.1.92), encoded by C1K5M2. Evidence and GPR from Uniprot or BRENDA
- Diphosphate, Pyrophosphate + all-trans-Octaprenyl diphosphate => [PR0101] Isopentenyl_diphosphate + all-trans-Heptaprenyl diphosphate in the chloroplast. rxn12008 (EC 2.5.1.-), encoded by GGPS1 or SPS1 or AT3G14530 or AT2G18620 or AT3G29430 or GGPS3 or TH1 or AT3G14510 or AT3G32040. Imported from aragem model, gpr from Uniprot
- [PR0101] Isopentenyl_diphosphate + all-trans-Octaprenyl diphosphate => Diphosphate, Pyrophosphate + all-trans-Nonaprenyl diphosphate in the chloroplast. (E)-octaprenyl-diphosphate:isopentenyl-diphosphate octaprenyltranstransferase (EC 2.5.1.-), encoded by GGPS1 or SPS1 or AT3G14530 or AT2G18620 or AT3G29430 or GGPS3 or TH1 or AT3G14510 or AT3G32040. Imported from aragem model, gpr from Uniprot
- [PR0101] Isopentenyl_diphosphate + Neryl diphosphate <=> Diphosphate, Pyrophosphate + 2-cis,6-cis-Farnesyl diphosphate in the chloroplast. R12638 (EC 2.5.1.142, 2.5.1.92), encoded by K7WQ45.
- [PR0101] Isopentenyl_diphosphate + 2-cis,6-cis-Farnesyl diphosphate <=> Diphosphate, Pyrophosphate + Nerylneryl diphosphate in the chloroplast. R12639 (EC 2.5.1.142), encoded by K7WQ45.
- [PR0101] Isopentenyl_diphosphate + all-trans-Pentaprenyl diphosphate => Diphosphate, Pyrophosphate + all-trans-Hexaprenyl diphosphate in the chloroplast. PPTT (EC 2.5.1.-), encoded by GGPS1 or SPS1 or AT3G14530 or AT2G18620 or AT3G29430 or GGPS3 or TH1 or AT3G14510 or AT3G32040. Imported from aragem model, gpr from Uniprot
- [PR0101] Isopentenyl_diphosphate + all-trans-Hexaprenyl diphosphate => Diphosphate, Pyrophosphate + all-trans-Heptaprenyl diphosphate in the chloroplast. trans-hexaprenyltranstransferase (EC 2.5.1.-), encoded by GGPS1 or SPS1 or AT3G14530 or AT2G18620 or AT3G29430 or GGPS3 or TH1 or AT3G14510 or AT3G32040. Imported from aragem model, gpr from Uniprot
- [PR0101] Isopentenyl_diphosphate + all-trans-Heptaprenyl diphosphate => Diphosphate, Pyrophosphate + all-trans-Octaprenyl diphosphate in the chloroplast. (E)-heptaprenyl-diphosphate:isopentenyl-diphosphate heptaprenyltranstransferase, encoded by GGPS1 or SPS1 or AT3G14530 or AT2G18620 or AT3G29430 or GGPS3 or TH1 or AT3G14510 or AT3G32040.
- Glutamine + H+, proton + Phenylpyruvate <=> Phenylalanine + 2-Oxoglutaramate in the chloroplast. L-glutamine:phenylpyruvate aminotransferase (EC 2.6.1.64), encoded by unknown gene. Evidence and GPR from Uniprot or BRENDA
- NAD+ + FADH2 <=> NADH + H+, proton + FAD; Flavin adenine dinucleotide in the chloroplast. FADH2:NAD+ oxidoreductase (EC 1.5.1.36, 1.5.1.37, 1.5.1.45), encoded by unknown gene. Added for modeling purpose. Some way of activating FAD must be present
- H2O, water + NADH + 2 H+, proton => (6S)-6beta-Hydroxy-1,4,5,6-tetrahydronicotinamide-adenine dinucleotide in the chloroplast. spontaneous NADH damaging; MNXR117736, no gene assigned.
- H2O, water + Guanosine 3'-diphosphate 5'-triphosphate <=> Orthophosphate + H+, proton + Guanosine 3',5'-bis(diphosphate) in the chloroplast. guanosine 3'-diphosphate 5'-triphosphate 5'-phosphohydrolase (EC 3.6.1.11, 3.6.1.40), no gene assigned. GPR unknown but connects pppGpp and ppGpp, and for both there is evidence in the chloroplast
- H2O, water + O2, oxygen + D-Alanine => Ammonia + Pyruvate + Hydrogen peroxide in the chloroplast. D-alanine:oxygen oxidoreductase (deaminating) (EC 1.4.3.19, 1.4.3.3), encoded by GRMZM2G025977_T02.CDS or GRMZM2G025977_T03.CDS or GRMZM2G025977_T01.CDS. Evidence and GPR from Uniprot or BRENDA
- H2O, water + NADPH => (6S)-6beta-Hydroxy-1,4,5,6-tetrahydronicotinamide-adenine dinucleotide phosphate in the chloroplast. spontaneous NADPH damaging; MNXR159750, no gene assigned.
- Mercaptopyruvate + [Protein]-L-cysteine => Pyruvate + H+, proton + [Protein]-S-sulfanyl-L-cysteine in the chloroplast. R12689 (EC 2.8.1.2), no gene assigned. Evidence and GPR from Uniprot or BRENDA
- NADP+ + 5,10-Methylenetetrahydrofolate <=> NADPH + 5,10-Methenyltetrahydrofolate in the chloroplast. 5,10-methylenetetrahydrofolate:NADP+ oxidoreductase (EC 1.5.1.5), no gene assigned.
- Adenosine 5-triphosphate + Sedoheptulose 7-phosphate => Adenosine 5-diphosphate + H+, proton + Sedoheptulose 1,7-bisphosphate in the chloroplast. ATP:Sedoheptulose 7-phosphate 1-phosphotransferase (EC 2.7.1.11), encoded by KI387_011849 or KI387_022290.
- 2 Geranylgeranyl_diphosphate => 2 Diphosphate, Pyrophosphate + all-trans-Phytoene in the chloroplast. geranylgeranyl-diphosphate:geranylgeranyl-diphosphate geranylgeranyltransferase (EC 2.5.1.32), encoded by PSY. Imported from aragem model, gpr from Uniprot
- 2 Ascorbate + Violaxanthin => 2 H2O, water + 2 Dehydroascorbate + Zeaxanthin in the chloroplast. violaxanthin:ascorbate oxidoreductase (EC 1.23.5.1), encoded by NPQ1. Imported from aragem model, gpr from Uniprot
- NADH + 2 Fe3+ => NAD+ + H+, proton + 2 Fe2+ in the chloroplast. Fe2+:NAD+ oxidoreductase; (EC 1.16.1.7), encoded by FRO7. Imported from aragem model, gpr from Uniprot
- 15-cis-Phytoene + 2 Plastoquinone-9 => 9,9'-dicis-zeta-Carotene + 2 Plastoquinol-9 in the chloroplast. R07510 (EC 1.14.99.-), encoded by NCED4 or CCD1. Imported from aragem model, gpr from Uniprot; Modified to account for stoichiometry; Mechanism unknown
- L-Valine + (S)-3-Methyl-2-oxopentanoic acid => H+, proton + 3-Methyl-2-oxobutanoate + L-Isoleucine in the chloroplast. valine:(S)-3-methyl-2-oxopentanoate aminotransferase (EC 2.6.1.32), encoded by unknown gene. Evidence and GPR from Uniprot or BRENDA
- 2-Acetolactate => 3-Hydroxy-3-methyl-2-oxobutanoic acid in the chloroplast. 2-acetolactate methylmutase (EC 5.4.99.3), encoded by GRMZM2G004382_T02.CDS or GRMZM2G004382_T01.CDS. Evidence and GPR from Uniprot or BRENDA

Genes: KI387_004819, PKp3, lcl_JAHRHJ020000007.1_prot_KAH9307843.1_655, PKP-BETA1, KI387_011849, KI387_022290, lcl_JAHRHJ020000001.1_prot_KAH9332012.1_4219, KI387_016264, lcl_JAHRHJ020000003.1_prot_KAH9321625.1_1222, KI387_016951, KI387_007197, lcl_JAHRHJ020000005.1_prot_KAH9314401.1_950, HDH, PKP-ALPHA, AT1G31220, APK, APK4, AKN2, GGPS1, SPS1, AT3G14530, AT2G18620, AT3G29430, GGPS3, TH1, AT3G14510, AT3G32040, PSY, INV-E, NPQ1, ADCL, NTRC, ACD1, AT2G04700, CRD1, FRO7, OASB, NCED4, CCD1, Q41761, P49235, SUS2, A0A1S3AZP0, C1K5M2, GRMZM2G085078_T01.CDS, GRMZM2G085078_T02.CDS, GRMZM2G025977_T02.CDS, GRMZM2G025977_T03.CDS, GRMZM2G025977_T01.CDS, GRMZM2G004382_T02.CDS, GRMZM2G004382_T01.CDS, A0A9Q0BYR0, K7WQ45, IM